One carbon pool by folate in an organism or community that the file does not name
Subsystem of The Consensus Genome-Scale Metabolic Model of Yeast (SysBioChalmers/MESBcourse), a genome-scale metabolic model of an organism or community that the file does not name. It holds 26 reactions and 20 genes.

reaction | equation | compartment | EC | gene rule | PMID
r_0084: 5-formethyltetrahydrofolate cyclo-ligase | 5-formyltetrahydrofolic acid + ATP => 5,10-methenyl-THF + ADP + phosphate | cytoplasm | 6.3.3.2 | COBRAProtein286 [FAU1] | -
r_0725: methenyltetrahydrofolate cyclohydrolase | 5,10-methenyl-THF + H2O <=> 10-formyl-THF + H+ | cytoplasm | 1.5.1.5, 3.5.4.9, 6.3.4.3 | COBRAProtein367 [ADE3] | -
r_0446: formate-tetrahydrofolate ligase | ATP + formate + THF <=> 10-formyl-THF + ADP + phosphate | cytoplasm | 1.5.1.5, 3.5.4.9, 6.3.4.3 | COBRAProtein367 [ADE3] | 10871621, 1916088, 8852837
r_0499: glycinamide ribotide transformylase | 10-formyl-THF + 5-phospho-ribosyl-glycineamide => 5'-phosphoribosyl-N-formylglycineamide + H+ + THF | cytoplasm | 2.1.2.2 | COBRAProtein220 [ADE8] | -
r_0502: glycine hydroxymethyltransferase | L-serine + THF <=> 5,10-methylenetetrahydrofolate + H2O + L-glycine | cytoplasm | 2.1.2.1 | COBRAProtein592 [SHM2] | 8852837
r_0080: 5,10-methylenetetrahydrofolate reductase (NADPH) | 5,10-methylenetetrahydrofolate + 2 H+ + NADPH => 5-methyltetrahydrofolate + NADP(+) | cytoplasm | 1.5.1.20 | COBRAProtein318 [MET13] or COBRAProtein842 [MET12] | 21623372
r_0732: methylenetetrahydrofolate dehydrogenase (NADP) | 5,10-methylenetetrahydrofolate + NADP(+) <=> 5,10-methenyl-THF + NADPH | cytoplasm | 1.5.1.5, 3.5.4.9, 6.3.4.3 | COBRAProtein367 [ADE3] | -
r_0731: methylenetetrahydrofolate dehydrogenase (NAD) | 5,10-methylenetetrahydrofolate + NAD => 5,10-methenyl-THF + NADH | cytoplasm | 1.5.1.15 | COBRAProtein568 [MTD1] | -
r_1045: thymidylate synthase | 5,10-methylenetetrahydrofolate + dUMP => dihydrofolic acid + dTMP | cytoplasm | 2.1.1.45 | COBRAProtein792 [CDC21] | -
r_0344: dihydrofolate reductase | dihydrofolic acid + H+ + NADPH => NADP(+) + THF | cytoplasm | 1.5.1.3 | COBRAProtein821 [DFR1] | -
r_0912: phosphoribosylaminoimidazolecarboxamide formyltransferase | 10-formyl-THF + AICAR <=> phosphoribosyl-formamido-carboxamide + THF | cytoplasm | 2.1.2.3, 3.5.4.10 | COBRAProtein587 [ADE16] or COBRAProtein684 [ADE17] | -
r_0570: inosine monophosphate cyclohydrolase | phosphoribosyl-formamido-carboxamide <=> H2O + IMP | cytoplasm | 2.1.2.3, 3.5.4.10 | COBRAProtein587 [ADE16] or COBRAProtein684 [ADE17] | -
r_0345: dihydrofolate reductase | dihydrofolic acid + H+ + NADPH => NADP(+) + THF | mitochondrion | 1.5.1.3 | COBRAProtein821 [DFR1] | -
r_0733: methylenetetrahydrofolate dehydrogenase (NADP) | 5,10-methylenetetrahydrofolate + NADP(+) <=> 5,10-methenyl-THF + NADPH | mitochondrion | 1.5.1.5, 3.5.4.9, 6.3.4.3 | COBRAProtein54 [MIS1] | 10871621, 1916088, 8852837
r_0724: methenyltetrahydrifikate cyclohydrolase | 5,10-methenyl-THF + H2O <=> 10-formyl-THF + H+ | mitochondrion | 1.5.1.5, 3.5.4.9, 6.3.4.3 | COBRAProtein54 [MIS1] | -
r_0447: formate-tetrahydrofolate ligase | ATP + formate + THF <=> 10-formyl-THF + ADP + phosphate | mitochondrion | 1.5.1.5, 3.5.4.9, 6.3.4.3 | COBRAProtein54 [MIS1] | 10871621, 1916088, 8852837
r_0728: methionyl-tRNA formyltransferase | 10-formyl-THF + Met-tRNA(Met) => fMet-tRNA(fMet) + H+ + THF | mitochondrion | 2.1.2.9 | COBRAProtein20 [FMT1] | -
r_0501: glycine cleavage system | L-glycine + NAD + THF => 5,10-methylenetetrahydrofolate + ammonium + CO2 + NADH | mitochondrion | 1.4.4.2, 1.8.1.4, 2.1.2.10 | COBRAProtein12 [GCV3] and COBRAProtein160 [GCV1] and COBRAProtein290 [LPD1] and COBRAProtein689 [GCV2] | -
r_0503: glycine hydroxymethyltransferase | L-serine + THF <=> 5,10-methylenetetrahydrofolate + H2O + L-glycine | mitochondrion | 2.1.2.1 | COBRAProtein89 [SHM1] | 22672422, 8852837
r_0504: glycine-cleavage complex (lipoamide) | H+ + L-glycine + lipoamide => CO2 + S(8)-aminomethyldihydrolipoamide | mitochondrion | 1.4.4.2, 1.8.1.4, 2.1.2.10 | COBRAProtein12 [GCV3] and COBRAProtein160 [GCV1] and COBRAProtein290 [LPD1] and COBRAProtein689 [GCV2] | -
r_0509: glycine-cleavage system (lipoamide) | S(8)-aminomethyldihydrolipoamide + THF => 5,10-methylenetetrahydrofolate + ammonium + dihydrolipoamide | mitochondrion | 1.4.4.2, 1.8.1.4, 2.1.2.10 | COBRAProtein12 [GCV3] and COBRAProtein160 [GCV1] and COBRAProtein290 [LPD1] and COBRAProtein689 [GCV2] | -
r_0505: glycine-cleavage complex (lipoamide) | dihydrolipoamide + NAD => H+ + lipoamide + NADH | mitochondrion | 1.2.4.2, 1.4.4.2, 1.8.1.4, 2.1.2.10, 2.3.1.61 | (COBRAProtein12 [GCV3] and COBRAProtein160 [GCV1] and COBRAProtein290 [LPD1] and COBRAProtein689 [GCV2]) or (COBRAProtein176 [KGD2] and COBRAProtein290 [LPD1] and COBRAProtein446 [KGD1]) | -
r_0506: glycine-cleavage complex (lipoylprotein) | H+ + L-glycine + lipoylprotein => CO2 + S(8)-aminomethyldihydrolipoylprotein | mitochondrion | 1.4.4.2, 1.8.1.4, 2.1.2.10 | COBRAProtein12 [GCV3] and COBRAProtein160 [GCV1] and COBRAProtein290 [LPD1] and COBRAProtein689 [GCV2] | -
r_0507: glycine-cleavage complex (lipoylprotein) | S(8)-aminomethyldihydrolipoylprotein + THF => 5,10-methylenetetrahydrofolate + ammonium + dihydrolipoylprotein | mitochondrion | 1.4.4.2, 1.8.1.4, 2.1.2.10 | COBRAProtein12 [GCV3] and COBRAProtein160 [GCV1] and COBRAProtein290 [LPD1] and COBRAProtein689 [GCV2] | -
r_0508: glycine-cleavage complex (lipoylprotein) | dihydrolipoylprotein + NAD => H+ + lipoylprotein + NADH | mitochondrion | 1.4.4.2, 1.8.1.4, 2.1.2.10 | COBRAProtein12 [GCV3] and COBRAProtein160 [GCV1] and COBRAProtein290 [LPD1] and COBRAProtein689 [GCV2] | -
r_1030: tetrahydrofolate aminomethyltransferase | 5,10-methenyl-THF + H2O => 5-formyltetrahydrofolic acid + H+ | mitochondrion | 1.4.4.2, 1.8.1.4, 2.1.2.10 | COBRAProtein12 [GCV3] and COBRAProtein160 [GCV1] and COBRAProtein290 [LPD1] and COBRAProtein689 [GCV2] | -

Genes: COBRAProtein318, COBRAProtein842, COBRAProtein286, COBRAProtein821, COBRAProtein367, COBRAProtein54, COBRAProtein220, COBRAProtein12, COBRAProtein160, COBRAProtein290, COBRAProtein689, COBRAProtein592, COBRAProtein89, COBRAProtein176, COBRAProtein446, COBRAProtein587, COBRAProtein684, COBRAProtein20, COBRAProtein568, COBRAProtein792